One subsystem of Rpom_0 (C-CoMP-STC/rpom-fba), a genome-scale metabolic model of an organism or community that the file does not name: 11 reactions and 19 genes.
The model file names no subsystems; reactions are grouped by the subsystem or pathway that their identifiers have in BiGG, VMH, KEGG or MetaCyc, so a group may be only a fragment of its pathway.

- dethiobiotin + 2 a reduced ferredoxin [iron-sulfur] cluster + 2 S-adenosyl-L-methionine + a sulfurated => biotin + 2 5'-deoxyadenosine + 2 L-methionine + 2 an oxidized ferredoxin [iron-sulfur] cluster + an unsulfurated in the cytosol. bioB (EC 2.8.1.6), encoded by x(1195).
- Malonyl-CoA methyl ester + a malonyl-[acp] + H+ <=> a 3-oxoglutaryl-[acp] methyl ester + CO2 + coenzyme A in the cytosol. 3-oxo-glutaryl-[acp] methyl ester synthase (EC 2.3.1.179), encoded by x(1196) or x(1197) or x(1198) or x(1199).
- a 3-oxoglutaryl-[acp] methyl ester + NADPH + H+ => a (3R)-3-hydroxyglutaryl-[acp] methyl ester + NADP+ in the cytosol. 3-oxo-glutaryl-[acp] methyl ester reductase (EC 1.1.1.100), encoded by x(1184) or x(1183) or x(1182) or x(1181) or x(1180) or x(1179) or x(1178) or x(1177) or x(1176) or x(1175) or x(1174).
- a (3R)-3-hydroxyglutaryl-[acp] methyl ester <=> an enoylglutaryl-[acp] methyl ester + H2O in the cytosol. RXN-11477 (EC 4.2.1.59), encoded by x(1072).
- a glutaryl-[acp] methyl ester + NAD+ <=> an enoylglutaryl-[acp] methyl ester + NADH + H+ in the cytosol. RXN-11478 (EC 1.3.1.9), encoded by x(1030).
- a glutaryl-[acp] methyl ester + a malonyl-[acp] + H+ <=> a 3-oxopimeloyl-[acp] methyl ester + a soluble [acyl-carrier protein] + CO2 in the cytosol. RXN-11479 (EC 2.3.1.179), encoded by x(1196) or x(1197) or x(1198) or x(1199).
- a 3-oxopimeloyl-[acp] methyl ester + NADPH + H+ => a (3R)-3-hydroxypimeloyl-[acp] methyl ester + NADP+ in the cytosol. 3-oxo-pimeloyl-[acp] methyl ester reductase (EC 1.1.1.100), encoded by x(1184) or x(1183) or x(1182) or x(1181) or x(1180) or x(1179) or x(1178) or x(1177) or x(1176) or x(1175) or x(1174).
- a (3R)-3-hydroxypimeloyl-[acp] methyl ester <=> an enoylpimeloyl-[acp] methyl ester + H2O in the cytosol. RXN-11481 (EC 4.2.1.59), encoded by x(1072).
- NAD+ + a pimeloyl-[acp] methyl ester <=> an enoylpimeloyl-[acp] methyl ester + NADH + H+ in the cytosol. RXN-11482 (EC 1.3.1.9), encoded by x(1030).
- dethiobiotin + H+ + 2 a reduced ferredoxin [iron-sulfur] cluster + S-adenosyl-L-methionine + a sulfurated => 5'-deoxyadenosine + 9-mercaptodethiobiotin + L-methionine + 2 an oxidized ferredoxin [iron-sulfur] cluster + an unsulfurated in the cytosol. RXN-17472, encoded by x(1195).
- 9-mercaptodethiobiotin + S-adenosyl-L-methionine => biotin + 5'-deoxyadenosine + L-methionine + H+ in the cytosol. RXN-17473, encoded by x(1195).

Genes: x, 1195, 1196, 1197, 1198, 1199, 1184, 1183, 1182, 1181, 1180, 1179, 1178, 1177, 1176, 1175, 1174, 1072, 1030

Subsystem: biotin biosynthesis I